Valine, leucine, and isoleucine metabolism in Bifidobacterium breve CECT 7263
Subsystem of AGORA2 Bifidobacterium breve CECT 7263, a genome-scale metabolic model of Bifidobacterium breve CECT 7263, version 2.01. It holds 23 reactions and 19 genes.

1. dihydroxy-acid dehydratase (2,3-dihydroxy-3-methylbutanoate), EC 4.2.1.9
   (R)-2,3-Dihydroxy-3-methylbutanoate → 3-methyl-2-oxobutanoate + H2O  (cytosol)
   Genes: 1036735.3.1515.peg

2. 3-methyl-2-oxobutanoate synthase, EC 2.3.3.13, 4.1.3.12
   3-Carboxy-3-hydroxy-4-methylpentanoate + CoA + H+ ⇌ 3-methyl-2-oxobutanoate + Acetyl-CoA + H2O  (cytosol)
   Genes: 1036735.3.112.peg

3. Valine Transaminase, EC 2.6.1.42, 2.6.1.6
   2-Oxoglutarate + L-valine ⇌ 3-methyl-2-oxobutanoate + L-glutamate  (cytosol)
   Genes: 1036735.3.1770_18.peg

4. Valine-pyruvate aminotransferase, reversible, EC 2.6.1.66
   Pyruvate + L-valine ⇌ 3-methyl-2-oxobutanoate + L-alanine  (cytosol)
   Genes: 1036735.3.1026.peg

5. Isoleucine Transaminase, EC 2.6.1.42
   2-Oxoglutarate + L-isoleucine ⇌ 3-methyl-2-oxopentanoate + L-glutamate  (cytosol)
   Genes: 1036735.3.1770_18.peg

6. 2-oxoisovalerate dehydrogenase (acylating; 3-methyl-2-oxopentanoate), EC 1.2.1.25
   3-methyl-2-oxopentanoate + CoA + NAD+ → 2-methylbutanoyl-CoA(4-) + CO2 + NADH  (cytosol)

7. Leucine Transaminase, EC 2.6.1.42, 2.6.1.6, 2.6.1.67
   2-Oxoglutarate + L-leucine ⇌ 4-methyl-2-oxopentanoate + L-glutamate  (cytosol)
   Genes: 1036735.3.1770_18.peg

8. 2-oxoisovalerate dehydrogenase (acylating; 4-methyl-2-oxopentaoate), EC 1.2.1.25
   4-methyl-2-oxopentanoate + CoA + NAD+ ⇌ CO2 + Isovaleryl-CoA + NADH  (cytosol)

9. (2R,3S)-3-methylmalate:NAD+ oxidoreductase
   D-erythro-3-Methylmalate + NAD+ → 2-Oxobutanoate + CO2 + NADH  (cytosol)
   Genes: 1036735.3.891.peg

10. (S)-2-Aceto-2-hydroxybutanoate pyruvate-lyase (carboxylating), EC 2.2.1.6
   2-Oxobutanoate + Hydroxy ethyl Thiamin diphosphate ⇌ (S)-2-Aceto-2-hydroxybutanoate + Thiamine diphosphate  (cytosol)
   Genes: 1036735.3.785_6.peg or 1036735.3.786_7.peg

11. (S)-2-Aceto-2-hydroxybutanoate isomerase, EC 1.1.1.86, 5.4.99.3
   (S)-2-Aceto-2-hydroxybutanoate ⇌ (R)-3-Hydroxy-3-methyl-2-oxopentanoate  (cytosol)
   Genes: (WP_003832411.1 or CECT7263_RS03560 or WP_003827968.1 or CECT7263_RS03555) or (CECT7263_RS03555 or WP_003827968.1 or CECT7263_RS03560 or WP_003832411.1)

12. (R)-2,3-Dihydroxy-3-methylpentanoate:NADP+ oxidoreductase, EC 1.1.1.86
   (R)-2,3-Dihydroxy-3-methylpentanoate + NADP+ ⇌ (R)-3-Hydroxy-3-methyl-2-oxopentanoate + H+ + NADPH  (cytosol)
   Genes: (CECT7263_RS03555 or WP_003827968.1 or CECT7263_RS03560 or WP_003832411.1) or (CECT7263_RS03560 or WP_003827968.1 or CECT7263_RS03555 or WP_003832411.1)

13. ketol-acid reductoisomerase (2-Acetolactate), EC 1.1.1.86
   (S)-2-Aceto-2-hydroxybutanoate + H+ + NADPH ⇌ (R)-2,3-Dihydroxy-3-methylpentanoate + NADP+  (cytosol)
   Genes: 1036735.3.1144.peg or 1036735.3.1146.peg

14. Dihydroxy-acid dehydratase (2,3-dihydroxy-3-methylpentanoate), EC 4.2.1.9
   (R)-2,3-Dihydroxy-3-methylpentanoate → 3-methyl-2-oxopentanoate + H2O  (cytosol)
   Genes: 1036735.3.1515.peg

15. pyruvatethiamin diphosphate acetaldehydetransferase, EC 2.2.1.6
   H+ + Pyruvate + Thiamine diphosphate → CO2 + Hydroxy ethyl Thiamin diphosphate  (cytosol)
   Genes: (CECT7263_RS05185 or WP_003831879.1) and (CECT7263_RS05180 or WP_003831880.1)

16. 2-Acetolactate pyruvate-lyase (carboxylating), EC 2.2.1.6
   (S)-2-Acetolactate + Thiamine diphosphate ⇌ Hydroxy ethyl Thiamin diphosphate + Pyruvate  (cytosol)
   Genes: 1036735.3.785_6.peg or 1036735.3.786_7.peg

17. 3-isopropylmalate dehydrogenase (EC 1.1.1.85)
   3-Carboxy-2-hydroxy-4-methylpentanoate + NAD+ ⇌ 3-Carboxy-4-methyl-2-oxopentanoate + H+ + NADH  (cytosol)
   Genes: 1036735.3.891.peg

18. 2-Oxo-4-methyl-3-carboxypentanoate decarboxylation, EC 1.1.1.85
   3-Carboxy-4-methyl-2-oxopentanoate + H+ → 4-methyl-2-oxopentanoate + CO2  (cytosol)

19. 3-isopropylmalate dehydratase, EC 4.2.1.33
   3-Carboxy-2-hydroxy-4-methylpentanoate ⇌ 2-Isopropylmaleate + H2O  (cytosol)
   Genes: 1036735.3.1069_16.peg or 1036735.3.1070_15.peg

20. 2-isopropylmalate hydratase, EC 4.2.1.33
   2-Isopropylmaleate + H2O ⇌ 3-Carboxy-3-hydroxy-4-methylpentanoate  (cytosol)
   Genes: 1036735.3.1069_16.peg or 1036735.3.1070_15.peg

21. ketol-acid reductoisomerase (2,3-dihydroxy-3-methylbutanoate), EC 1.1.1.86
   (R)-2,3-Dihydroxy-3-methylbutanoate + NADP+ ⇌ (S)-2-Acetolactate + H+ + NADPH  (cytosol)
   Genes: 1036735.3.1144.peg or 1036735.3.1146.peg

22. (S)-2-Acetolactate isomerase, EC 5.4.99.3, 1.1.1.86
   (S)-2-Acetolactate ⇌ 2-Oxo-3-hydroxyisovalerate  (cytosol)
   Genes: 1036735.3.1144.peg or 1036735.3.1146.peg

23. ketol-acid reductoisomerase (2,3-dihydroxy-3-methylbutanoate), EC 1.1.1.86
   (R)-2,3-Dihydroxy-3-methylbutanoate + NADP+ ⇌ 2-Oxo-3-hydroxyisovalerate + H+ + NADPH  (cytosol)
   Genes: 1036735.3.1144.peg or 1036735.3.1146.peg

Genes: CECT7263_RS03555, WP_003827968.1, CECT7263_RS03560, WP_003832411.1, 1036735.3.112.peg, 1036735.3.785_6.peg, 1036735.3.786_7.peg, CECT7263_RS05185, WP_003831879.1, CECT7263_RS05180, WP_003831880.1, 1036735.3.1144.peg, 1036735.3.1146.peg, 1036735.3.1515.peg, 1036735.3.1770_18.peg, 1036735.3.891.peg, 1036735.3.1069_16.peg, 1036735.3.1070_15.peg, 1036735.3.1026.peg